One subsystem of Generated by homology with MetaCyc database (JunGeng/Microbiota-D3), a genome-scale metabolic model of Streptococcus anginosus C238: 3 reactions and 3 genes.

reaction | equation | compartment | EC | gene rule | PMID
acetate kinase | acetate + ATP ⇌ acetyl phosphate + ADP | system | 2.7.2.1 | WP_003035323.1 | -
phosphate acetyltransferase;phosphotransacetylase | acetyl-CoA + phosphate ⇌ acetyl phosphate + CoA | system | 2.3.1.8 | WP_003033320.1 | -
crotonyl-CoA hydratase;(S)-3-hydroxybutanoyl-CoA hydratase;crotonase;(S)-3-hydroxybutanoyl-CoA hydro-lyase (crotonoyl-CoA-forming);3-hydroxybutyryl-CoA dehydratase | (S)-3-hydroxybutanoyl-CoA ⇌ crotonyl-CoA + H2O | system | 4.2.1.150 | WP_003034460.1 | -

Subsystem: gallate degradation III (anaerobic)